# Mismatch repair - Mucilaginibacter sp. KACC 22773
KEGG pathway muk03430
Organism: Mucilaginibacter sp. KACC 22773 (Prokaryotes > Bacteria > Bacteroidota > Mucilaginibacter)
Projected from a reference pathway through KEGG orthologs, so not all of it need apply to this organism.
Only part of this genome's gene assignments is listed here.
Class: Genetic Information Processing > Replication and repair

DNA mismatch repair (MMR) is a highly conserved biological pathway that plays a key role in maintaining genomic stability. MMR corrects DNA mismatches generated during DNA replication, thereby preventing mutations from becoming permanent in dividing cells. MMR also suppresses homologous recombination and was recently shown to play a role in DNA damage signaling. Defects in MMR are associated with genome-wide instability, predisposition to certain types of cancer including HNPCC, resistance to certain chemotherapeutic agents, and abnormalities in meiosis and sterility in mammalian systems. The Escherichia coli MMR pathway has been extensively studied and is well characterized. In E. coli, the mismatch-activated MutS-MutL-ATP complex licenses MutH to incise the nearest unmethylated GATC sequence. UvrD and an exonuclease generate a gap. This gap is filled by pol III and DNA ligase. The GATC sites are then methylated by Dam. Several human MMR proteins have been identified based on their homology to E. coli MMR proteins. These include human homologs of MutS and MutL. Although E. coli MutS and MutL proteins are homodimers, human MutS and MutL homologs are heterodimers. The role of hemimethylated dGATC sites as a signal for strand discrimination is not conserved from E. coli to human. Human MMR is presumed to be nick-directed in vivo, and is thought to discriminate daughter and template strands using a strand-specific nick.

## Genes
  dnaN (PQ469_22820): DNA polymerase III subunit beta [K02338; EC 2.7.7.7]
